Citrate cycle (TCA cycle) in an organism or community that the file does not name
Subsystem of GFM_MEintmetabat1363_SEED_model (celawson87/reverseEcology), a genome-scale metabolic model of an organism or community that the file does not name. It holds 9 reactions and 6 genes.
The model file names no subsystems; reactions are grouped by the subsystem or pathway that their identifiers have in BiGG, VMH, KEGG or MetaCyc, so a group may be only a fragment of its pathway.

- NADP + Isocitrate ⇌ H+ + Oxalosuccinate + NADPH in the cytosol_0. Isocitrate:NADP+ oxidoreductase (decarboxylating) (EC 1.1.1.42), encoded by kb|g.236098.CDS.88.
- H+ + Oxalosuccinate → CO2 + 2-Oxoglutarate in the cytosol_0. Oxalosuccinate:NADP+ oxidoreductase (decarboxylating) (EC 1.1.1.42), encoded by kb|g.236098.CDS.88.
- H+ + 2-Oxoglutarate + TPP → 3-Carboxy-1-hydroxypropyl-ThPP + CO2 in the cytosol_0. 2-Oxoglutarate:Thiamin diphosphate 2-oxidoreductase(decarboxylating (EC 1.2.4.2), encoded by kb|g.236098.CDS.866.
- Lipoamide + 3-Carboxy-1-hydroxypropyl-ThPP ⇌ S-Succinyldihydrolipoamide + TPP in the cytosol_0. 3-Carboxy-1-hydroxypropyl-ThPP:lipoamde (EC 1.2.4.2), encoded by kb|g.236098.CDS.866.
- Dihydrolipoamide + Succinyl-CoA ⇌ S-Succinyldihydrolipoamide + CoA in the cytosol_0. succinyl-CoA:enzyme N6-(dihydrolipoyl)lysine S-succinyltransferase (EC 2.3.1.61), encoded by kb|g.236098.CDS.866.
- L-Malate + NAD ⇌ H+ + Oxaloacetate + NADH in the cytosol_0. (S)-malate:NAD+ oxidoreductase (EC 1.1.1.37), encoded by kb|g.236098.CDS.89.
- Isocitrate ⇌ cis-Aconitate + H2O in the cytosol_0. isocitrate hydro-lyase (EC 4.2.1.3), encoded by unknown gene and kb|g.236098.CDS.173.
- Citrate ⇌ cis-Aconitate + H2O in the cytosol_0. citrate hydro-lyase (EC 4.2.1.3), encoded by unknown gene and kb|g.236098.CDS.173.
- Succinate + ATP + CoA ⇌ Succinyl-CoA + Phosphate + ADP in the cytosol_0. Succinate:CoA ligase (ADP-forming) (EC 6.2.1.4), encoded by kb|g.236098.CDS.95 and kb|g.236098.CDS.94.

Genes: kb|g.236098.CDS.88, kb|g.236098.CDS.89, kb|g.236098.CDS.173, kb|g.236098.CDS.866, kb|g.236098.CDS.95, kb|g.236098.CDS.94